# Benzoate degradation - Streptococcus pneumoniae P1031 (serotype 1)
KEGG pathway spp00362
Organism: Streptococcus pneumoniae P1031 (serotype 1) (Prokaryotes > Bacteria > Bacilli > Streptococcus)
Projected from a reference pathway through KEGG orthologs, so not all of it need apply to this organism.
Class: Metabolism > Xenobiotics biodegradation and metabolism

## Reactions
- Catechol => 2-Hydroxymuconate semialdehyde. Catechol + Oxygen <=> 2-Hydroxymuconate semialdehyde (R00816, EC 1.13.11.2). Catalysed by catechol 2,3-dioxygenase: SPP_0131.
- 2-Hydroxymuconate <=> gamma-Oxalocrotonate (R03966, EC 5.3.2.6). Catalysed by 4-oxalocrotonate tautomerase: SPP_1023.
- 3-Sulfocatechol => 2-Hydroxymuconate. 3-Sulfocatechol + Oxygen + H2O <=> 2-Hydroxymuconate + Sulfite (R07795, EC 1.13.11.2). Catalysed by catechol 2,3-dioxygenase: SPP_0131.
